One subsystem of ecMouseGEM (ecModels, model), a genome-scale metabolic model of an organism that the file does not name: 18 reactions and 8 genes.

1. (No1)
   H+ + lanosterol + NADPH + 0.0017361 prot_Q8VCH6 → 24,25-dihydrolanosterol + NADP+  (cytosol)
   Genes: Dhcr24

2. (No1)
   24,25-dihydrolanosterol + H+ + NADPH + O2 + 0.00010808 prot_Q8K0C4 → 4,4-dimethyl-14alpha-hydroxymethyl-5alpha-cholesta-8-en-3beta-ol + H2O + NADP+  (cytosol)
   Genes: Cyp51

3. (No1)
   4,4-dimethyl-14alpha-hydroxymethyl-5alpha-cholesta-8-en-3beta-ol + H+ + NADPH + O2 + 0.00010808 prot_Q8K0C4 → 4,4-dimethyl-14alpha-formyl-5alpha-cholesta-8-en-3beta-ol + 2 H2O + NADP+  (cytosol)
   Genes: Cyp51

4. (No1)
   4,4-dimethyl-14alpha-formyl-5alpha-cholesta-8-en-3beta-ol + NADPH + O2 + 0.00010808 prot_Q8K0C4 → 4,4-dimethyl-5alpha-cholesta-8,14-dien-3-beta-ol + formate + H2O + NADP+  (cytosol)
   Genes: Cyp51

5. (arm)
   4,4-dimethyl-5alpha-cholesta-8,14-dien-3-beta-ol + H+ + NADPH → pmet_MA-R01540  (cytosol)
   Genes: Lbr or Tm7sf2

6. (No1)
   0.0017361 prot_Q3U9G9 + pmet_MA-R01540 → 4,4-dimethyl-5alpha-cholesta-8-en-3-beta-ol + NADP+  (cytosol)
   Genes: Lbr

7. (No1)
   4,4-dimethyl-5alpha-cholesta-8-en-3-beta-ol + H+ + NADPH + O2 + 1.177e-05 prot_Q9CRA4 → 4alpha-hydroxymethyl-4beta-methyl-5alpha-cholesta-8-en-3beta-ol + H2O + NADP+  (cytosol)
   Genes: Msmo1

8. (No1)
   4alpha-hydroxymethyl-4beta-methyl-5alpha-cholesta-8-en-3beta-ol + H+ + NADPH + O2 + 1.177e-05 prot_Q9CRA4 → 4alpha-formyl-4beta-methyl-5alpha-cholesta-8-en-3beta-ol + 2 H2O + NADP+  (cytosol)
   Genes: Msmo1

9. (No1)
   4alpha-formyl-4beta-methyl-5alpha-cholesta-8-en-3beta-ol + H+ + NADPH + O2 + 1.177e-05 prot_Q9CRA4 → 4alpha-carboxy-4beta-methyl-5alpha-cholesta-8-en-3beta-ol + H2O + NADP+  (cytosol)
   Genes: Msmo1

10. (No1)
   4alpha-carboxy-4beta-methyl-5alpha-cholesta-8-en-3beta-ol + NADP+ + 1.8519e-05 prot_Q9R1J0 → 4alpha-methyl-5alpha-cholesta-8-en-3-one + CO2 + H+ + NADPH  (cytosol)
   Genes: Nsdhl

11. (No1)
   4alpha-methyl-5alpha-cholesta-8-en-3-one + H+ + NADPH + 0.00038052 prot_O88736 → 4alpha-methyl-cholesta-8-enol + NADP+  (cytosol)
   Genes: Hsd17b7

12. (No1)
   4alpha-methyl-cholesta-8-enol + H+ + NADPH + O2 + 1.177e-05 prot_Q9CRA4 → 4alpha-hydroxymethyl-5alpha-cholesta-8-en-3beta-ol + H2O + NADP+  (cytosol)
   Genes: Msmo1

13. (No1)
   4alpha-hydroxymethyl-5alpha-cholesta-8-en-3beta-ol + H+ + NADPH + O2 + 1.177e-05 prot_Q9CRA4 → 4alpha-formyl-5alpha-cholesta-8-en-3beta-ol + 2 H2O + NADP+  (cytosol)
   Genes: Msmo1

14. (No1)
   4alpha-formyl-5alpha-cholesta-8-en-3beta-ol + H+ + NADPH + O2 + 1.177e-05 prot_Q9CRA4 → 4alpha-carboxy-5alpha-cholesta-8-en-3beta-ol + H2O + NADP+  (cytosol)
   Genes: Msmo1

15. (No1)
   4alpha-carboxy-5alpha-cholesta-8-en-3beta-ol + NADP+ + 1.8519e-05 prot_Q9R1J0 → 5alpha-cholesta-8-en-3-one + CO2 + H+ + NADPH  (cytosol)
   Genes: Nsdhl

16. (No1)
   5alpha-cholesta-8-en-3-one + H+ + NADPH + 0.00038052 prot_O88736 → cholestenol + NADP+  (cytosol)
   Genes: Hsd17b7

17. (No1)
   cholestenol + 0.00065669 prot_P70245 → lathosterol  (cytosol)
   Genes: Ebp

18. (No2)
   0.0017361 prot_Q71KT5 + pmet_MA-R01540 → 4,4-dimethyl-5alpha-cholesta-8-en-3-beta-ol + NADP+  (cytosol)
   Genes: Tm7sf2

Subsystem: Cholesterol biosynthesis 3 (Kandustch-Russell pathway)